Fatty acid biosynthesis in Escherichia coli KTE62
Subsystem of AGORA2 Escherichia coli KTE62, a genome-scale metabolic model of Escherichia coli KTE62, version 2.01. It holds 3 reactions and 2 genes.

- 3-Hydroxy-OPC4-CoA + NAD+ ⇌ 3-Oxo-OPC4-CoA + H+ + NADH in the cytosol. 3-Hydroxy-OPC4-CoA :NAD+ Oxidoreductase, encoded by A1SW_RS00225 or A1SW_RS09100.
- 3-Hydroxy-OPC6-CoA + NAD+ ⇌ 3-Oxo-OPC6-CoA + H+ + NADH in the cytosol. 3-Hydroxy-OPC6-CoA:NAD+ Oxidoreductase, encoded by A1SW_RS00225 or A1SW_RS09100.
- 3-Hydroxy-OPC8-CoA + NAD+ ⇌ 3-Oxo-OPC8-CoA + H+ + NADH in the cytosol. 3-Hydroxy-OPC8-CoA:NAD+ Oxidoreductase, encoded by A1SW_RS09100 or A1SW_RS00225.

Genes: A1SW_RS00225, A1SW_RS09100